# Glycerophospholipid metabolism - Chlamydia trachomatis J/6276tet1
KEGG pathway ctjt00564
Organism: Chlamydia trachomatis J/6276tet1 (Prokaryotes > Bacteria > Chlamydiota > Chlamydia)
Genes are placed on KEGG's reference pathway by orthology. The organism may not use every step.
Class: Metabolism > Lipid metabolism

## Phosphatidylethanolamine (PE) biosynthesis, PA => PS => PE (module M00093, complete in this genome)
(1) Phosphatidate => CDP-diacylglycerol. CTP + Phosphatidate <=> Diphosphate + CDP-diacylglycerol (R01799, EC 2.7.7.41). Catalysed by phosphatidate cytidylyltransferase: CTJTET1_02380.
(2) CDP-diacylglycerol => Phosphatidylserine. CDP-diacylglycerol + L-Serine <=> CMP + Phosphatidylserine (R01800, EC 2.7.8.8). Catalysed by CDP-diacylglycerol---serine O-phosphatidyltransferase: CTJTET1_04585.
(3) Phosphatidylserine => Phosphatidylethanolamine. Phosphatidylserine <=> Phosphatidylethanolamine + CO2 (R02055, EC 4.1.1.65). Catalysed by phosphatidylserine decarboxylase: CTJTET1_03740.

## Further reactions
sn-Glycerol 3-phosphate <=> Glycerone phosphate. sn-Glycerol 3-phosphate + NAD+ <=> Glycerone phosphate + NADH + H+ (R00842, EC 1.1.1.94). Catalysed by glycerol-3-phosphate dehydrogenase (NAD(P)+): gpsA (CTJTET1_03820).
1-Acyl-sn-glycerol 3-phosphate => Phosphatidate. Phosphatidate + CoA <=> 1-Acyl-sn-glycerol 3-phosphate + Acyl-CoA (R02241, EC 2.3.1.51). Catalysed by 1-acyl-sn-glycerol-3-phosphate acyltransferase: CTJTET1_04300, CTJTET1_02390.
sn-Glycerol 3-phosphate <=> Glycerone phosphate. sn-Glycerol 3-phosphate + NADP+ <=> Glycerone phosphate + NADPH + H+ (R00844, EC 1.1.1.94). Catalysed by glycerol-3-phosphate dehydrogenase (NAD(P)+): gpsA.
sn-Glycerol 3-phosphate => 1-Acyl-sn-glycerol 3-phosphate. sn-Glycerol 3-phosphate + Acyl-CoA <=> 1-Acyl-sn-glycerol 3-phosphate + CoA (R00851, EC 2.3.1.15). Catalysed by glycerol-3-phosphate O-acyltransferase: CTJTET1_04475.
CDP-diacylglycerol => Phosphatidylglycerophosphate. CDP-diacylglycerol + sn-Glycerol 3-phosphate <=> CMP + Phosphatidylglycerophosphate (R01801, EC 2.7.8.5). Catalysed by CDP-diacylglycerol---glycerol-3-phosphate 3-phosphatidyltransferase: CTJTET1_02630, CTJTET1_04420.

## Modules complete in this genome
Phosphatidylethanolamine (PE) biosynthesis, PA => PS => PE (M00093)
